Beta-alanine metabolism in an organism or community that the file does not name
Subsystem of Psychrobacter_sp_S38_bc33_testmultiplegenomes (TheMEMOLab/SalmonMicrobialGenomeAtlas_SMGA), a genome-scale metabolic model of an organism or community that the file does not name. It holds 4 reactions and 7 genes.

reaction | equation | compartment | EC | gene rule | PMID
ABUTD: Aminobutyraldehyde Dehydrogenase | 4-Aminobutanal + H2O + NAD+ -> 4-Aminobutanoate + 2 H+ + NADH | cytosol | 1.2.1.-, 1.2.1.19, 1.2.1.3 | Psychrobacter_sp._S38_bc33__testmultiplegenomes.RAST.CDS.2139 or Psychrobacter_sp._S38_bc33__testmultiplegenomes.RAST.CDS.2935 or Psychrobacter_sp._S38_bc33__testmultiplegenomes.RAST.CDS.2810 or Psychrobacter_sp._S38_bc33__testmultiplegenomes.RAST.CDS.430 or Psychrobacter_sp._S38_bc33__testmultiplegenomes.RAST.CDS.2503 or Psychrobacter_sp._S38_bc33__testmultiplegenomes.RAST.CDS.2402 | -
ABUTR: 4-Aminobutyraldehyde:nad[c]+ oxidoreductase | 4-Aminobutanal + H2O + NADP+ <-> 4-Aminobutanoate + 2 H+ + NADPH | cytosol | - | Psychrobacter_sp._S38_bc33__testmultiplegenomes.RAST.CDS.430 or Psychrobacter_sp._S38_bc33__testmultiplegenomes.RAST.CDS.2935 or Psychrobacter_sp._S38_bc33__testmultiplegenomes.RAST.CDS.2810 or Psychrobacter_sp._S38_bc33__testmultiplegenomes.RAST.CDS.2139 or Psychrobacter_sp._S38_bc33__testmultiplegenomes.RAST.CDS.2402 or Psychrobacter_sp._S38_bc33__testmultiplegenomes.RAST.CDS.2503 | -
ASP1DC: Aspartate 1-Decarboxylase | L-aspartate + H+ -> beta-alanine + CO2 | cytosol | 4.1.1.11, 4.1.1.15 | Psychrobacter_sp._S38_bc33__testmultiplegenomes.RAST.CDS.1302 | -
BAMPPALDOX: Beta-Aminopropion Aldehyde:NAD+ Oxidoreductase | beta-Aminopropion aldehyde + H2O + NAD+ -> beta-alanine + 2 H+ + NADH | cytosol | - | Psychrobacter_sp._S38_bc33__testmultiplegenomes.RAST.CDS.2503 or Psychrobacter_sp._S38_bc33__testmultiplegenomes.RAST.CDS.2402 or Psychrobacter_sp._S38_bc33__testmultiplegenomes.RAST.CDS.430 or Psychrobacter_sp._S38_bc33__testmultiplegenomes.RAST.CDS.2810 or Psychrobacter_sp._S38_bc33__testmultiplegenomes.RAST.CDS.2935 or Psychrobacter_sp._S38_bc33__testmultiplegenomes.RAST.CDS.2139 | -

Genes: Psychrobacter_sp._S38_bc33__testmultiplegenomes.RAST.CDS.2139, Psychrobacter_sp._S38_bc33__testmultiplegenomes.RAST.CDS.2935, Psychrobacter_sp._S38_bc33__testmultiplegenomes.RAST.CDS.2810, Psychrobacter_sp._S38_bc33__testmultiplegenomes.RAST.CDS.430, Psychrobacter_sp._S38_bc33__testmultiplegenomes.RAST.CDS.2503, Psychrobacter_sp._S38_bc33__testmultiplegenomes.RAST.CDS.2402, Psychrobacter_sp._S38_bc33__testmultiplegenomes.RAST.CDS.1302